Core_model_1_0_0_alpha (Toepfer-Lab/C3-C4_spectrum): valinedegradationI
Organism: an organism or community that the file does not name
4 reactions.

- ISOBUTYRYL-COA [mitochondrion] + UBIQUINONE [mitochondrion innermembrane interacting with cristal space] → UBIQUINOL [mitochondrion innermembrane interacting with cristal space] + METHACRYL-COA [mitochondrion]. MEPROPCOA-FAD-RXN:2-methylacyl-CoA dehydrogenase (EC 1.3.99.12), no gene assigned.
- METHACRYL-COA + H2O → (S)-3-hydroxy-isobutanoyl-CoA in the mitochondrion. METHYLACYLYLCOA-HYDROXY-RXN:Enoyl-CoA hydratase (EC 4.2.1.17), no gene assigned.
- (S)-3-hydroxy-isobutanoyl-CoA + H2O → H+ + (S)-3-hydroxy-isobutanoate + CO-A in the mitochondrion. 3-HYDROXYISOBUTYRYL-COA-HYDROLASE-RXN:NIL (EC 3.1.2.4), no gene assigned.
- (S)-3-hydroxy-isobutanoate + NAD → H+ + CH3-MALONATE-S-ALD + NADH in the mitochondrion. 3-HYDROXYISOBUTYRATE-DEHYDROGENASE-RXN:NIL (EC 1.1.1.31), no gene assigned.